mevalonate pathway III (archaea) in an organism or community that the file does not name
Subsystem of filtered-Reactions.tbl (DriesClose/Validation-PaRMMoSaHN), a genome-scale metabolic model of an organism or community that the file does not name. It holds 6 reactions and 5 genes.

reaction | equation | compartment | EC | gene rule | PMID
Acetyl-CoA:acetyl-CoA C-acetyltransferase | 2 Acetyl-CoA ⇌ CoA + Acetoacetyl-CoA | cytosol | 2.3.1.16, 2.3.1.9 | EABAIN_08110 or EABAIN_09725 | -
acetyl-CoA:acetoacetyl-CoA C-acetyltransferase (thioester-hydrolysing, carboxymethyl-forming) | H2O + Acetyl-CoA + Acetoacetyl-CoA → H+ + CoA + HMG-CoA | cytosol | 2.3.3.10, 4.1.3.5 | EABAIN_08115 | -
(R)-Mevalonate:NADP+ oxidoreductase (CoA acylating) | 2 H+ + 2 NADPH + HMG-CoA → 2 NADP + CoA + Mevalonic acid | cytosol | 1.1.1.34 | EABAIN_08105 | -
Isopentenyl-diphosphate delta3-delta2-isomerase | Isopentenyldiphosphate ⇌ DMAPP | cytosol | 5.3.3.2 | EABAIN_02240 | -
butanoyl-CoA:acetyl-CoA C-butanoyltransferase | Acetyl-CoA + Butyryl-CoA ⇌ CoA + 3-Oxohexanoyl-CoA | cytosol | 2.3.1.9, 2.3.1.16 | EABAIN_08110 or EABAIN_09725 | -
Isopentenyl phosphate isomerase | Isopentenyl phosphate ⇌ DMAP | cytosol | 5.3.3.2 | EABAIN_02240 | -